bg11-EX_photon_e:478.046-treatment_3h_34.5Context_Model (extrevaro/e-merlin): Nucleotide Salvage Pathway
Organism: an organism or community that the file does not name
31 reactions and 25 genes.
The model file names no subsystems; reactions are grouped by the subsystem or pathway that their identifiers have in BiGG, VMH, KEGG or MetaCyc, so a group may be only a fragment of its pathway.

1. Adenylate cyclase (ADNCYC), EC 4.6.1.1
   ATP C10H12N5O13P3 => Diphosphate + CAMP C10H11N5O6P  (cytosol)
   Genes: SGL_RS03900 or SGL_RS08340 or SGL_RS08610

2. ADPribose diphosphatase (ADPRDP), EC 3.6.1.13
   H2O + ADPribose C15H21N5O14P2 => Alpha-D-Ribose 5-phosphate + 2 H+ + AMP C10H12N5O7P  (cytosol)
   Genes: SGL_RS02230 or SGL_RS05525

3. Adenylate kinase (ADK1), EC 2.7.4.3
   ATP C10H12N5O13P3 + AMP C10H12N5O7P <=> 2 ADP C10H12N5O10P2  (cytosol)
   Genes: SGL_RS02195 or SGL_RS05755

4. Cytosine deaminase (CSND), EC 3.5.4.1
   H2O + H+ + Cytosine => Ammonium + Uracil  (cytosol)
   Genes: SGL_RS06770

5. Uracil phosphoribosyltransferase (UPPRT), EC 2.4.2.9
   5-Phospho-alpha-D-ribose 1-diphosphate + Uracil => Diphosphate + UMP C9H11N2O9P  (cytosol)
   Genes: SGL_RS02850 or SGL_RS14540

6. UMP kinase (UMPK), EC 2.7.4.14, 2.7.4.22, 2.7.4.4
   ATP C10H12N5O13P3 + UMP C9H11N2O9P <=> ADP C10H12N5O10P2 + UDP C9H11N2O12P2  (cytosol)
   Genes: SGL_RS10105 or SGL_RS12175

7. Pyruvate kinase(2) (PYK2), EC 2.7.1.40
   H+ + Phosphoenolpyruvate + UDP C9H11N2O12P2 => Pyruvate + UTP C9H11N2O15P3  (cytosol)
   Genes: SGL_RS07035 or SGL_RS15640

8. Nucleoside triphosphate pyrophosphorylase (utp) (NTPP8), EC 3.6.1.8, 3.6.1.9
   H2O + UTP C9H11N2O15P3 => H+ + Diphosphate + UMP C9H11N2O9P  (cytosol)
   Genes: SGL_RS04290

9. Ribonucleoside-diphosphate reductase (UDP) (RNDR4), EC 1.17.4.1
   UDP C9H11N2O12P2 + Reduced thioredoxin => H2O + DUDP C9H11N2O11P2 + Oxidized thioredoxin  (cytosol)
   Genes: SGL_RS04290

10. Uridylate kinase (dUMP) (URIDK2r), EC 2.7.4.13, 2.7.4.4, 2.7.4.9
   ATP C10H12N5O13P3 + DUMP C9H11N2O8P <=> ADP C10H12N5O10P2 + DUDP C9H11N2O11P2  (cytosol)
   Genes: SGL_RS12945

11. Guanylate cyclase (GUACYC), EC 4.6.1.1, 4.6.1.2
   GTP C10H12N5O14P3 => Diphosphate + 3',5'-Cyclic GMP  (cytosol)
   Genes: SGL_RS03900 or SGL_RS08340 or SGL_RS08610

12. Nicotinate-nucleotide adenylyltransferase (NNATr), EC 2.7.7.1, 2.7.7.18
   ATP C10H12N5O13P3 + H+ + Nicotinate D-ribonucleotide <=> Diphosphate + Deamino-NAD+  (cytosol)
   Genes: SGL_RS05460 or SGL_RS16030

13. Purine-nucleoside phosphorylase (Adenosine) (PUNP1), EC 2.4.2.1
   Phosphate + Adenosine <=> Adenine + Alpha-D-Ribose 1-phosphate  (cytosol)

14. Adenine phosphoribosyltransferase (ADPT), EC 2.4.2.7, 2.4.2.8
   Adenine + 5-Phospho-alpha-D-ribose 1-diphosphate => Diphosphate + AMP C10H12N5O7P  (cytosol)
   Genes: SGL_RS09235

15. Thymidine kinase (ATP:thymidine) (TMDK1), EC 2.7.1.145, 2.7.1.21
   ATP C10H12N5O13P3 + Thymidine C10H14N2O5 => ADP C10H12N5O10P2 + H+ + DTMP C10H13N2O8P  (cytosol)
   Genes: SGL_RS12945

16. DTMP kinase (DTMPK), EC 2.7.4.12, 2.7.4.13, 2.7.4.9
   ATP C10H12N5O13P3 + DTMP C10H13N2O8P <=> ADP C10H12N5O10P2 + DTDP C10H13N2O11P2  (cytosol)
   Genes: SGL_RS12945

17. Nucleoside-diphosphate kinase (ATP:dTDP) (NDPK4), EC 2.7.4.6
   ATP C10H12N5O13P3 + DTDP C10H13N2O11P2 <=> ADP C10H12N5O10P2 + DTTP C10H13N2O14P3  (cytosol)
   Genes: SGL_RS12365

18. Thymidylate synthase (TMDS), EC 2.1.1.45
   5,10-Methylenetetrahydrofolate + DUMP C9H11N2O8P => 7,8-Dihydrofolate + DTMP C10H13N2O8P  (cytosol)
   Genes: SGL_RS04435

19. Pyruvate kinase(3) (PYK3), EC 2.7.1.40
   H+ + GDP C10H12N5O11P2 + Phosphoenolpyruvate => GTP C10H12N5O14P3 + Pyruvate  (cytosol)
   Genes: SGL_RS07035 or SGL_RS15640

20. Ribonucleoside-diphosphate reductase (GDP) (RNDR2), EC 1.17.4.1
   GDP C10H12N5O11P2 + Reduced thioredoxin => H2O + DGDP C10H12N5O10P2 + Oxidized thioredoxin  (cytosol)
   Genes: SGL_RS10995 and SGL_RS18250

21. Nucleoside-diphosphate kinase (ATP:dGDP) (NDPK5), EC 2.7.4.6
   ATP C10H12N5O13P3 + DGDP C10H12N5O10P2 <=> ADP C10H12N5O10P2 + DGTP C10H12N5O13P3  (cytosol)
   Genes: SGL_RS12365

22. Nucleoside triphosphate tripolyhydrolase (NTPTP1), EC 3.1.5.1
   H2O + DGTP C10H12N5O13P3 => Inorganic triphosphate + Deoxyguanosine  (cytosol)
   Genes: SGL_RS14375

23. Ribonucleoside-diphosphate reductase (ADP) (RNDR1), EC 1.17.4.1
   ADP C10H12N5O10P2 + Reduced thioredoxin => H2O + DADP C10H12N5O9P2 + Oxidized thioredoxin  (cytosol)
   Genes: SGL_RS10995 and SGL_RS18250

24. Nucleoside-diphosphate kinase (ATP:dADP) (NDPK8), EC 2.7.4.6
   ATP C10H12N5O13P3 + DADP C10H12N5O9P2 <=> ADP C10H12N5O10P2 + DATP C10H12N5O12P3  (cytosol)
   Genes: SGL_RS12365

25. Nucleoside triphosphate pyrophosphorylase (gtp) (NTPP2), EC 3.6.1.-, 3.6.1.8, 3.6.1.9
   H2O + GTP C10H12N5O14P3 => GMP C10H12N5O8P + H+ + Diphosphate  (cytosol)
   Genes: SGL_RS10995 and SGL_RS18250

26. Guanylate kinase (GMP:ATP) (GK1), EC 2.7.4.8
   ATP C10H12N5O13P3 + GMP C10H12N5O8P <=> ADP C10H12N5O10P2 + GDP C10H12N5O11P2  (cytosol)
   Genes: SGL_RS02240

27. Cytidylate kinase (CMP) (CYTK1), EC 2.7.4.14, 2.7.4.25
   ATP C10H12N5O13P3 + CMP C9H12N3O8P <=> ADP C10H12N5O10P2 + CDP C9H12N3O11P2  (cytosol)
   Genes: SGL_RS10105

28. Pyruvate kinase(4) (PYK4), EC 2.7.1.40
   H+ + CDP C9H12N3O11P2 + Phosphoenolpyruvate => Pyruvate + CTP C9H12N3O14P3  (cytosol)
   Genes: SGL_RS07035 or SGL_RS15640

29. Nucleoside triphosphate pyrophosphorylase (ctp) (NTPP4), EC 3.6.1.65, 3.6.1.8, 3.6.1.9
   H2O + CTP C9H12N3O14P3 => H+ + Diphosphate + CMP C9H12N3O8P  (cytosol)
   Genes: SGL_RS04290

30. Ribonucleoside-diphosphate reductase (CDP) (RNDR3), EC 1.17.4.1
   CDP C9H12N3O11P2 + Reduced thioredoxin => H2O + DCDP C9H12N3O10P2 + Oxidized thioredoxin  (cytosol)
   Genes: SGL_RS10995 and SGL_RS18250

31. Nucleoside-diphosphate kinase (ATP:dCDP) (NDPK7), EC 2.7.4.6
   ATP C10H12N5O13P3 + DCDP C9H12N3O10P2 <=> ADP C10H12N5O10P2 + DCTP C9H12N3O13P3  (cytosol)
   Genes: SGL_RS12365